Organism: Rattus norvegicus
Category: Metabolic

Description
A triglyceride (TG, triacylglycerol, TAG, or triacylglyceride) is an ester derived from glycerol and three fatty acids. Triglycerides are the main constituents of body fat in humans and other animals, as well as vegetable fat. They are also present in the blood to enable the bidirectional transference of adipose fat and blood glucose from the liver, and are a major component of human skin oils (Wikipedia). De novo biosynthesis of triglycerides is also known as the phosphatidic acid pathway, and it is mainly associated with the liver and adipose tissue. All membrane-localized enzymes are coloured dark green in the image. First, dihydroxyacetone phosphate (or glycerone phosphate) from glycolysis is used by the cytosolic enzyme glycerol-3-phosphate dehydrogenase [NAD(+)] to synthesize sn-glycerol 3-phosphate. Second, the mitochondrial outer membrane enzyme glycerol-3-phosphate acyltransferase esterifies an acyl-group to the sn-1 position of sn-glycerol 3-phosphate to form 1-acyl-sn-glycerol 3-phosphate (lysophosphatidic acid or LPA). The next three steps are localized to the endoplasmic reticulum membrane. The enzyme 1-acyl-sn-glycerol-3-phosphate acyltransferase converts LPA into phosphatidic acid (1,2-diacyl-sn-glycerol 3-phosphate) by esterifying an acyl-group to the sn-2 position of the glycerol backbone. Next, magnesium-dependent phosphatidate phosphatase catalyzes the conversion of phosphatidic acid into diacylglycerol. Last, the enzyme diacylglycerol O-acyltransferase synthesizes triacylglycerol from diacylglycerol and a fatty acyl-CoA.

Reactions
1. NADH + Dihydroxyacetone phosphate + Hydrogen Ion => NAD + Glycerol 3-phosphate; catalyst: Glycerol-3-phosphate dehydrogenase [NAD(+)], cytoplasmic (Gpd1l)
2. Myristoleoyl-CoA + Glycerol 3-phosphate => Coenzyme A + LPA(14:1(9Z)/0:0); catalyst: Glycerol-3-phosphate acyltransferase 2, mitochondrial (Gpat2)
3. Transport: LPA(14:1(9Z)/0:0) [Mitochondrial Outer Membrane] => LPA(14:1(9Z)/0:0) [Endoplasmic Reticulum Membrane]
4. Pentadecanoyl-CoA + LPA(14:1(9Z)/0:0) => Coenzyme A + PA(14:1(9Z)/15:0); catalyst: 1-acylglycerol-3-phosphate O-acyltransferase 1
5. Water + PA(14:1(9Z)/15:0) => DG(14:1(9Z)/15:0/0:0) + Phosphate; catalyst: Lipin 2
6. DG(14:1(9Z)/15:0/0:0) + cis-Vaccenoyl-CoA => Coenzyme A + TG(14:1(9Z)/15:0/18:1(11Z)); catalyst: Diacylglycerol O-acyltransferase (Dgat1)

Linked pathways
Glycolysis via Dihydroxyacetone phosphate

Proteins
Glycerol-3-phosphate dehydrogenase [NAD(+)] (Gpd1l, D3ZAP9); Glycerol-3-phosphate acyltransferase 2, mitochondrial (Gpat2, D3ZI76); 1-acylglycerol-3-phosphate O-acyltransferase 1; Lipin 2; Diacylglycerol O-acyltransferase 1 (Dgat1, Q9ERM3)

Metabolites
Coenzyme A; DG(14:1(9Z)/15:0/0:0); Dihydroxyacetone phosphate; Glycerol 3-phosphate; Hydrogen Ion; LPA(14:1(9Z)/0:0); Myristoleoyl-CoA; NAD; NADH; PA(14:1(9Z)/15:0); Pentadecanoyl-CoA; Phosphate; TG(14:1(9Z)/15:0/18:1(11Z)); Water; cis-Vaccenoyl-CoA

Pathway: De Novo Triacylglycerol Biosynthesis TG(14:1(9Z)/15:0/18:1(11Z)) (SMP0088382, PW089401)